iAB965_mfa_version (AJBones/PhD-Models), a genome-scale metabolic model of an organism or community that the file does not name: subsystems with one or two reactions (part 1 of 2)

Sphingolipid metabolism
- Hexadecanal + NADP+ <=> Hexadecenal + H+ + NADPH in the cytoplasm. 2-hexadecenal reductase, encoded by gp_Cbei___ZERO____THREE____SEVEN____NINE__.

Streptomycin biosynthesis
- 2-Inosose + L-Glutamine => 1-Amino-1-deoxy-scyllo-inositol + 2-Oxoglutaramate in the cytoplasm. 2-keto-myo-inositol aminotransferase, encoded by gp_Cbei___FOUR____EIGHT____EIGHT____TWO__ or gp_Cbei___FOUR____SEVEN____ONE____ONE__.
- ATP + D-Glucose => ADP + D-Glucose 6-phosphate + H+ in the cytoplasm. ATP:D-glucose 6-phosphotransferase (EC 2.7.1.1, 2.7.1.2), encoded by gp_Cbei___FOUR____FIVE____SIX____SEVEN__ or gp_Cbei___FOUR____EIGHT____NINE____FIVE__.

Tryptophan metabolism
- H+ + 3-Hydroxy-L-kynurenine => 3-Hydroxykynurenamine + CO2 in the cytoplasm. N/A (EC 4.1.1.-), encoded by gp_Cbei___FOUR____FOUR____ZERO____EIGHT__.
- H2O + (Indol-3-yl)acetamide => Indole-3-acetate + Ammonium in the cytoplasm. amidase (EC 3.5.1.4), encoded by gp_Cbei___TWO____ONE____TWO____EIGHT__.

Tyrosine metabolism
- H2O + 2-Hydroxy-5-carboxymethylmuconate semialdehyde + NAD+ <=> 5-Carboxymethyl-2-hydroxymuconate + NADH in the cytoplasm. 5-carboxymethyl-2-hydroxymuconic-semialdehyde dehydrogenase, encoded by gp_Cbei___ZERO____SIX____SEVEN____FOUR__.
- 5-Carboxymethyl-2-hydroxymuconate => H+ + 5-Carboxy-2-oxohept-3-enedioate in the cytoplasm. 5-carboxymethyl-2-hydroxymuconate Delta-isomerase, encoded by gp_Cbei___FOUR____NINE____FIVE____FOUR__.

Lysine biosynthesis /// Lysine degradation
- 2-Oxoadipate + L-Glutamate <=> L-2-Aminoadipate + 2-Oxoglutarate in the cytoplasm. 2-aminoadipate transaminase (EC 2.6.1.39), encoded by gp_Cbei___TWO____ZERO____EIGHT____THREE__.

Benzoate degradation via hydroxylation
- 2-Carboxy-2,5-dihydro-5-oxofuran-2-acetate => 5-Oxo-4,5-dihydrofuran-2-acetate + CO2 + H+ in the cytoplasm. 4-Carboxymuconolactone carboxy-lyase (EC 4.1.1.44), encoded by gp_Cbei___TWO____SEVEN____TWO____NINE__ or gp_Cbei___TWO____THREE____SEVEN____TWO__ or gp_Cbei___ONE____FIVE____ZERO____TWO__ or gp_Cbei___THREE____SEVEN____FIVE____TWO__.
- 5-Oxo-4,5-dihydrofuran-2-acetate + H2O <=> 3-Oxoadipate + H+ in the cytoplasm. alpha/beta hydrolase fold, encoded by gp_Cbei___THREE____TWO____THREE____EIGHT__.

Arginine and proline metabolism /// beta-Alanine metabolism
- 4-Aminobutanal + H2O + NAD+ => 4-Aminobutanoate + 2 H+ + NADH in the cytoplasm. aminobutyraldehyde dehydrogenase (EC 1.2.1.-, 1.2.1.19, 1.2.1.3), encoded by gp_Cbei___ZERO____SEVEN____TWO____NINE__.

Benzoate degradation via CoA ligation /// Butanoate metabolism /// Fatty acid metabolism /// Lysine degradation /// Propanoate metabolism /// Pyruvate metabolism /// Synthesis and degradation of ketone bodies /// Tryptophan metabolism /// Valine, leucine and isoleucine degradation
- 2 Acetyl-CoA <=> Acetoacetyl-CoA + CoA in the cytoplasm. Acetyl-CoA:acetyl-CoA C-acetyltransferase, encoded by gp_Cbei___ZERO____FOUR____ONE____ONE__ or gp_Cbei___THREE____SIX____THREE____ZERO__.

Propanoate metabolism /// Pyruvate metabolism
- Acetyl-CoA + ATP + Bicarbonate => ADP + H+ + Malonyl-CoA + Phosphate in the cytoplasm. Acetyl-CoA:carbon-dioxide ligase (ADP-forming) (EC 6.4.1.2), encoded by gp_Cbei___ONE____ZERO____SEVEN____SEVEN__ or gp_Cbei___ONE____ZERO____SEVEN____FIVE__ or gp_Cbei___ONE____ZERO____SEVEN____THREE__ or gp_Cbei___TWO____SEVEN____FIVE____FOUR__.

Valine, Leucine, and Isoleucine Metabolism
- 2-Oxobutanoate + H+ + Pyruvate => (S)-2-Aceto-2-hydroxybutanoate + CO2 in the cytoplasm. acetolactate synthase (EC 2.2.1.6), encoded by gp_Cbei___ZERO____TWO____ONE____SEVEN__.
- (S)-2-Aceto-2-hydroxybutanoate + H+ + NADPH => (R)-2,3-Dihydroxy-3-methylpentanoate + NADP+ in the cytoplasm. ketol-acid reductoisomerase (2-Acetolactate) (EC 1.1.1.86), encoded by gp_Cbei___ZERO____TWO____ONE____EIGHT__.

Pantothenate and CoA biosynthesis /// C5-Branched dibasic acid metabolism
- H+ + 2 Pyruvate => (S)-2-Acetolactate + CO2 in the cytoplasm. 2-Acetolactate pyruvate-lyase (carboxylating) (EC 2.2.1.6), encoded by gp_Cbei___ZERO____TWO____ONE____SEVEN__ or gp_Cbei___TWO____SIX____FOUR____SEVEN__ or gp_Cbei___TWO____SIX____FOUR____SIX__ or gp_Cbei___ZERO____TWO____ONE____TWO__.

Pantothenate and CoA biosynthesis ///  C5-Branched dibasic acid metabolism
- H+ + 2 Pyruvate => (S)-2-Acetolactate + CO2 in the cytoplasm. 2-Acetolactate pyruvate-lyase (carboxylating) (EC 2.2.1.6), encoded by gp_Cbei___ZERO____TWO____ONE____SEVEN__ or gp_Cbei___TWO____SIX____FOUR____SEVEN__ or gp_Cbei___TWO____SIX____FOUR____SIX__ or gp_Cbei___ZERO____TWO____ONE____TWO__.

Citrate cycle (TCA cycle) /// Glyoxylate and dicarboxylate metabolism
- Citrate <=> Isocitrate in the cytoplasm. citrate hydro-lyase (EC 4.2.1.3), encoded by gp_Cbei___ZERO____ZERO____SEVEN____ZERO__.

Propanoate metabolism /// Synthesis and degradation of ketone bodies
- Acetoacetate + H+ => Acetone + CO2 in the cytoplasm. Acetoacetate carboxy-lyase, encoded by gp_Cbei___THREE____EIGHT____THREE____FIVE__.

Cysteine and methionine metabolism /// Arginine and proline metabolism
- S-Adenosyl-L-methionine + H+ <=> S-Adenosylmethioninamine + CO2 in the cytoplasm. S-Adenosyl-L-methionine carboxy-lyase (EC 4.1.1.50), encoded by gp_Cbei___FOUR____FOUR____ONE____TWO__.

Purine metabolism /// Sulfur metabolism
- ATP + H+ + Sulfate => Adenosine 5-phosphosulfate + Diphosphate in the cytoplasm. ATP:sulfate adenylyltransferase (EC 2.7.7.4), encoded by gp_Cbei___FOUR____ONE____EIGHT____SIX__ or gp_Cbei___FOUR____ONE____EIGHT____SEVEN__.
- Adenosine 5-phosphosulfate + ATP => ADP + H+ + 3-Phosphoadenylyl sulfate in the cytoplasm. adenylyl-sulfate kinase (EC 2.7.1.25), encoded by gp_Cbei___FOUR____ONE____EIGHT____SIX__.

Phosphonate and phosphinate metabolism
- 2-Aminoethylphosphonate + 2 H+ + Pyruvate <=> L-Alanine + Phosphonoacetaldehyde in the cytoplasm. (2-Aminoethyl)phosphonate:pyruvate aminotransferase, encoded by gp_Cbei___FOUR____THREE____THREE____SIX__.
- Phosphoenolpyruvate <=> 3-Phosphonopyruvate in the cytoplasm. Phosphoenolpyruvate 2,3-phosphonomutase, encoded by gp_Cbei___FOUR____THREE____THREE____EIGHT__.

D-Alanine metabolism /// Peptidoglycan biosynthesis
- 2 D-Alanine + ATP => ADP + D-Alanyl-D-alanine + H+ + Phosphate in the cytoplasm. D-AlanineD-Alanine ligase (ADP-forming), encoded by gp_Cbei___ZERO____FIVE____EIGHT____ONE__.

D-Alanine metabolism
- L-Alanine <=> D-Alanine in the cytoplasm. L-Alanine racemase (EC 5.1.1.1), encoded by gp_Cbei___TWO____SEVEN____FIVE____EIGHT__ or gp_Cbei___FOUR____ONE____ONE____THREE__ or gp_Cbei___ZERO____EIGHT____SIX____THREE__ or gp_Cbei___ZERO____SEVEN____THREE____ONE__ or gp_Cbei___ZERO____TWO____THREE____FOUR__ or gp_Cbei___TWO____FOUR____FIVE____SEVEN__ or gp_Cbei___ZERO____ZERO____FOUR____SEVEN__ or gp_Cbei___FOUR____FOUR____TWO____TWO__ or gp_Cbei___ONE____EIGHT____THREE____ONE__ or gp_Cbei___FOUR____ONE____FOUR____EIGHT__.
- 2-Oxoglutarate + D-Alanine <=> D-Glutamate + Pyruvate in the cytoplasm. D-Alanine:2-oxoglutarate aminotransferase (EC 2.6.1.21), encoded by gp_Cbei___TWO____SEVEN____SIX____TWO__.

Glycolysis / Gluconeogenesis /// Pyruvate metabolism
- Acetaldehyde + H2O + NAD+ => Acetate + 2 H+ + NADH in the cytoplasm. aldehyde dehydrogenase (EC 1.2.1.3, 1.2.1.5), encoded by gp_Cbei___ZERO____SEVEN____TWO____SEVEN__ or gp_Cbei___ONE____NINE____FIVE____THREE__.
- L-Lactate + NAD+ <=> H+ + NADH + Pyruvate in the cytoplasm. (S)-Lactate:NAD+ oxidoreductase (EC 1.1.1.27), encoded by gp_Cbei___FOUR____ZERO____SEVEN____TWO__ or gp_Cbei___FOUR____NINE____ZERO____THREE__ or gp_Cbei___TWO____SEVEN____EIGHT____NINE__.

Arginine and proline metabolism /// Atrazine degradation
- Urea-1-carboxylate + 3 H+ + H2O => 2 CO2 + 2 Ammonium in the cytoplasm. urea-1-carboxylate amidohydrolase (EC 3.5.1.54), encoded by gp_Cbei___TWO____SEVEN____FIVE____SIX__ or gp_Cbei___TWO____SEVEN____FIVE____SEVEN__.

Styrene degradation
- Acrylamide + H+ + H2O => Propenoate + Ammonium in the cytoplasm. amidase (EC 3.5.1.4), encoded by gp_Cbei___TWO____ONE____TWO____EIGHT__ or gp_Cbei___TWO____ZERO____SEVEN____SEVEN__.

Lysine degradation
- 5-Aminopentanamide + H2O <=> 5-Aminopentanoate + Ammonium in the cytoplasm. 5-Aminopentanamide amidohydrolase, encoded by gp_Cbei___FOUR____THREE____FIVE____TWO__.
- H2O + NAD+ + N6-(L-1,3-Dicarboxypropyl)-L-lysine <=> L-2-Aminoadipate 6-semialdehyde + L-Glutamate + H+ + NADH in the cytoplasm. saccharopin dehydrogenase, encoded by gp_Cbei___FOUR____FOUR____ZERO____NINE__.

beta-Alanine metabolism /// Propanoate metabolism
- 2-Oxoglutarate + beta-Alanine <=> L-Glutamate + Malonate semialdehyde in the cytoplasm. 4-aminobutyrate aminotransferase, encoded by gp_Cbei___FOUR____THREE____FOUR____SEVEN__.

Alanine, aspartate and glutamate metabolism /// Arginine and proline metabolism
- L-Aspartate + ATP + L-Citrulline => AMP + N(omega)-(L-Arginino)succinate + H+ + Diphosphate in the cytoplasm. L-Citrulline:L-aspartate ligase (AMP-forming) (EC 6.3.4.5), encoded by gp_Cbei___FOUR____FIVE____ONE____FIVE__.
- N(omega)-(L-Arginino)succinate => L-Arginine + Fumarate in the cytoplasm. N-(L-Argininosuccinate) arginie-lyase (EC 4.3.2.1), encoded by gp_Cbei___FOUR____FIVE____ONE____SIX__.

Alanine, aspartate and glutamate metabolism /// Cyanoamino acid metabolism /// Nitrogen metabolism
- L-Asparagine + H2O => L-Aspartate + Ammonium in the cytoplasm. L-Asparagine amidohydrolase (EC 3.5.1.1, 3.5.1.38, 3.5.5.4), encoded by gp_Cbei___TWO____THREE____NINE____FIVE__.

Pantothenate and CoA biosynthesis /// beta-Alanine metabolism
- L-Aspartate + H+ => beta-Alanine + CO2 in the cytoplasm. L-Aspartate 1-carboxy-lyase (EC 4.1.1.11, 4.1.1.15), encoded by gp_Cbei___TWO____SIX____ZERO____EIGHT__.
- beta-Alanine + ATP + (R)-Pantoate => AMP + H+ + (R)-Pantothenate + Diphosphate in the cytoplasm. (R)-Pantoate:beta-alanine ligase (AMP-forming) (EC 6.3.2.1), encoded by gp_Cbei___TWO____SIX____ZERO____NINE__.

Alanine, aspartate and glutamate metabolism /// Pyrimidine metabolism
- 2 ATP + L-Glutamine + H2O + Bicarbonate => 2 ADP + Carbamoyl phosphate + L-Glutamate + 2 H+ + Phosphate in the cytoplasm. hydrogen-carbonate:L-glutamine amido-ligase (ADP-forming, (EC 6.3.5.5), encoded by gp_Cbei___ZERO____ZERO____TWO____EIGHT__ or gp_Cbei___ZERO____ZERO____TWO____NINE__.
- L-Aspartate + Carbamoyl phosphate => N-Carbamoyl-L-aspartate + H+ + Phosphate in the cytoplasm. carbamoyl-phosphate:L-aspartate carbamoyltransferase (EC 2.1.3.2), encoded by gp_Cbei___ONE____ZERO____ZERO____ZERO__ or gp_Cbei___ONE____ZERO____ZERO____ONE__.

Glycine, serine and threonine metabolism /// Lysine biosynthesis /// Cysteine and methionine metabolism
- L-Aspartate + ATP => 4-Phospho-L-aspartate + ADP in the cytoplasm. ATP:L-aspartate 4-phosphotransferase (EC 2.7.2.4), encoded by gp_Cbei___ONE____TWO____ONE____ONE__ or gp_Cbei___FOUR____TWO____ZERO____SEVEN__.

Primary bile acid biosynthesis
- NAD+ + 3alpha,7alpha,26-Trihydroxy-5beta-cholestane => H+ + NADH + 3alpha,7alpha-Dihydroxy-5beta-cholestan-26-al in the cytoplasm. cholestanetriol 26-monooxygenase, encoded by gp_Cbei___ZERO____THREE____ZERO____FIVE__.

Phenylpropanoid biosynthesis
- cis-beta-D-Glucosyl-2-hydroxycinnamate + H2O => cis-2-Hydroxycinnamate + D-Glucose + H+ in the cytoplasm. coumarinic acid glucoside β-glucosidase (EC 3.2.1.21), encoded by gp_Cbei___FOUR____FIVE____SIX____SIX__ or gp_Cbei___ONE____FOUR____SEVEN____SEVEN__ or gp_Cbei___THREE____EIGHT____ONE____FOUR__.

Benzoate degradation via CoA ligation
- Benzoyl phosphate + H2O => Benzoate + H+ + Phosphate in the cytoplasm. Benzoyl phosphate phosphohydrolase, encoded by gp_Cbei___FOUR____TWO____THREE____THREE__.

Limonene and pinene degradation
- cis-2-Methyl-5-isopropylhexa-2,5-dienoyl-CoA + H2O => 3-Hydroxy-2,6-dimethyl-5-methylene-heptanoyl-CoA in the cytoplasm. cis-2-Methyl-5-isopropylhexa-2,5-dienoyl-CoA hydro-lyase, encoded by gp_Cbei___TWO____TWO____THREE____ZERO__ or gp_Cbei___TWO____TWO____THREE____ONE__.
- H2O + trans-2-Methyl-5-isopropylhexa-2,5-dienoyl-CoA => 3-Hydroxy-2,6-dimethyl-5-methylene-heptanoyl-CoA in the cytoplasm. trans-2-Methyl-5-isopropylhexa-2,5-dienoyl-CoA hydro-lyase, encoded by gp_Cbei___TWO____TWO____THREE____ZERO__ or gp_Cbei___TWO____TWO____THREE____ONE__.

Arginine and proline metabolism /// Nitrogen metabolism /// Purine metabolism
- ATP + CO2 + Ammonium => ADP + Carbamoyl phosphate + 2 H+ in the cytoplasm. ATP:carbamate phosphotransferase, encoded by gp_Cbei___ONE____NINE____SIX____NINE__.

Glycerophospholipid metabolism /// Glycine, serine and threonine metabolism
- CDP-diacylglycerol + L-Serine => CMP + H+ + Phosphatidylserine in the cytoplasm. CDPdiacylglycerol:L-serine 3-O-phosphatidyltransferase, encoded by gp_Cbei___ZERO____FIVE____SEVEN____TWO__.
- H+ + Phosphatidylserine => CO2 + Phosphatidylethanolamine in the cytoplasm. Phsophatidyl-L-serine carboxy-lyase, encoded by gp_Cbei___ZERO____ZERO____ONE____EIGHT__.

Cysteine and methionine metabolism /// Glycine, serine and threonine metabolism /// Nitrogen metabolism
- L-Cystathionine + H2O => 2-Oxobutanoate + L-Cysteine + Ammonium in the cytoplasm. L-cystathionine cysteine-lyase (EC 4.4.1.1), encoded by gp_Cbei___ZERO____SIX____TWO____NINE__.

Cysteine and methionine metabolism /// Glycine, serine and threonine metabolism
- L-Homocysteine + L-Serine => L-Cystathionine + H2O in the cytoplasm. L-serine hydro-lyase (EC 4.2.1.22), encoded by gp_Cbei___ZERO____SIX____THREE____ZERO__.

Glycerolipid metabolism /// Glycerophospholipid metabolism
- 1,2-Diacyl-sn-glycerol + ATP => ADP + H+ + Phosphatidate in the cytoplasm. ATP:1,2-diacylglycerol 3-phosphotransferase, encoded by gp_Cbei___ZERO____EIGHT____FOUR____FOUR__.
- H2O + Phosphatidate <=> 1,2-Diacyl-sn-glycerol + Phosphate in the cytoplasm. phosphatidate phosphatase, encoded by gp_Cbei___ZERO____EIGHT____FOUR____FOUR__.

Pentose and glucuronate interconversions /// Pentose phosphate pathway
- 2-Dehydro-3-deoxy-D-gluconate + ATP => 2-Dehydro-3-deoxy-6-phospho-D-gluconate + ADP + H+ in the cytoplasm. ATP:2-dehydro-3-deoxy-D-gluconate 6-phosphotransferase (EC 2.7.1.178, 2.7.1.45), encoded by gp_Cbei___ONE____EIGHT____THREE____SEVEN__ or gp_Cbei___FOUR____SIX____FOUR____EIGHT__.

Folate biosynthesis /// One carbon pool by folate
- Folate + NADPH => 7,8-Dihydrofolate + NADP+ in the cytoplasm. Dihydrofolate:NADP+ oxidoreductase (EC 1.5.1.3), encoded by gp_Cbei___TWO____TWO____THREE____FOUR__ or gp_Cbei___FOUR____NINE____FIVE____THREE__.
- 7,8-Dihydrofolate + H+ + NADPH => NADP+ + 5,6,7,8-Tetrahydrofolate in the cytoplasm. 5,6,7,8-Tetrahydrofolate:NADP+ oxidoreductase (EC 1.5.1.3), encoded by gp_Cbei___TWO____TWO____THREE____FOUR__ or gp_Cbei___FOUR____NINE____FIVE____THREE__.

Pantothenate and CoA biosynthesis /// Pyrimidine metabolism /// beta-Alanine metabolism
- 5,6-dihydrouracil + H2O <=> N-Carbamoyl-beta-alanine + H+ in the cytoplasm. 5,6-Dihydrouracil amidohydrolase (EC 3.5.2.2), encoded by gp_Cbei___ONE____NINE____FOUR____TWO__ or gp_Cbei___ONE____NINE____SEVEN____ZERO__.
- N-Carbamoyl-beta-alanine + 2 H+ + H2O <=> beta-Alanine + CO2 + Ammonium in the cytoplasm. beta-ureidopropionase (EC 3.5.1.6), encoded by gp_Cbei___ONE____NINE____FOUR____FOUR__.

RNA degradation
- 2-Amino-4-hydroxy-6-(erythro-1,2,3-trihydroxypropyl)dihydropteridine triphosphate + H2O => Dihydroneopterin monophosphate + H+ + Diphosphate in the cytoplasm. Dihydroneopterin triphosphate pyrophosphatase (EC 3.6.1.67), encoded by gp_Cbei___ONE____EIGHT____TWO____FOUR__.
- Dihydroneopterin monophosphate + H2O => Dihydroneopterin + Phosphate in the cytoplasm. Dihydroneopterin monophosphate dephosphorylase (EC 3.6.1, 3.6.1.-), encoded by gp_Cbei___ONE____EIGHT____TWO____FOUR__.

Pyrimidine metabolism /// beta-Alanine metabolism /// Pantothenate and CoA biosynthesis
- 5,6-dihydrouracil + NADP+ <=> H+ + NADPH + Uracil in the cytoplasm. dihydrothymine dehydrogenase (EC 1.3.1.2), encoded by gp_Cbei___ONE____NINE____FOUR____THREE__.

Benzoate degradation via CoA ligation /// Butanoate metabolism /// Fatty acid metabolism /// Lysine degradation /// Tryptophan metabolism
- (S)-3-Hydroxybutanoyl-CoA <=> Crotonoyl-CoA + H2O in the cytoplasm. (S)-3-Hydroxybutanoyl-CoA hydro-lyase (EC 4.2.1.150, 4.2.1.17, 4.2.1.55), encoded by gp_Cbei___TWO____TWO____THREE____ZERO__ or gp_Cbei___TWO____TWO____THREE____ONE__.

Atrazine degradation
- 2-Chloro-4-hydroxy-6-amino-1,3,5-triazine + H2O <=> 2,4-Dihydroxy-6-amino-1,3,5-triazine + Hydrochloric acid in the cytoplasm. 4-(Ethylamino)-2-hydroxy-6-(isopropylamino)-1,3,5-triazine, encoded by gp_Cbei___TWO____ZERO____SIX____SEVEN__.

Glyoxylate and dicarboxylate metabolism /// Methane metabolism
- Formate + NAD+ => CO2 + NADH in the cytoplasm. Formate:NAD+ oxidoreductase (EC 1.2.1.2), encoded by gp_Cbei___THREE____SEVEN____NINE____EIGHT__ or gp_Cbei___THREE____EIGHT____ZERO____ONE__.

Methane metabolism
- Formate + NADP+ => CO2 + NADPH in the cytoplasm. formate dehydrogenase (NADP+), encoded by gp_Cbei___THREE____EIGHT____ZERO____ONE__.

Glyoxylate and dicarboxylate metabolism /// Tryptophan metabolism
- L-Formylkynurenine + H2O => L-Kynurenine + Formate + H+ in the cytoplasm. N-Formyl-L-kynurenine amidohydrolase (EC 3.5.1.9), encoded by gp_Cbei___ZERO____TWO____SEVEN____SEVEN__ or gp_Cbei___THREE____NINE____TWO____FIVE__.

Cysteine and methionine metabolism /// Glyoxylate and dicarboxylate metabolism
- N-Formyl-L-methionine + H2O <=> Formate + L-Methionine in the cytoplasm. formylmethionine deformylase, encoded by gp_Cbei___THREE____FIVE____ONE____ONE__.

Butirosin and neomycin biosynthesis /// Porphyrin and chlorophyll metabolism
- FMN + H+ + NADPH => Reduced FMN + NADP+ in the cytoplasm. FMNH2:NADP+ oxidoreductase, encoded by gp_Cbei___THREE____FIVE____EIGHT____ZERO__ or gp_Cbei___THREE____FOUR____EIGHT____FOUR__ or gp_Cbei___THREE____THREE____FIVE____FOUR__ or gp_Cbei___ZERO____SEVEN____THREE____NINE__ or gp_Cbei___THREE____ZERO____FOUR____SIX__ or gp_Cbei___TWO____SEVEN____THREE____FIVE__ or gp_Cbei___ZERO____TWO____SEVEN____THREE__ or gp_Cbei___FOUR____NINE____SEVEN____ZERO__ or gp_Cbei___TWO____TWO____ONE____ONE__ or gp_Cbei___FOUR____FIVE____EIGHT____FIVE__ or gp_Cbei___FOUR____FIVE____TWO____FOUR__ or gp_Cbei___TWO____ZERO____FIVE____FIVE__ or gp_Cbei___THREE____EIGHT____NINE____FIVE__ or gp_Cbei___THREE____SEVEN____THREE____SEVEN__.

Citrate cycle (TCA cycle) /// Oxidative phosphorylation
- Fumarate + Menaquinol => Menaquinone + Succinate in the cytoplasm. succinate dehydrogenase, encoded by gp_Cbei___ZERO____SEVEN____NINE____THREE__.
- Fumarate + Ubiquinol <=> Ubiquinone + Succinate in the cytoplasm. succinate dehydrogenase (ubiquinone), encoded by gp_Cbei___ZERO____SEVEN____NINE____THREE__.

Amino sugar and nucleotide sugar metabolism /// Galactose metabolism
- alpha-D-Galactose 1-phosphate + H+ + UTP => Diphosphate + UDPgalactose in the cytoplasm. galactose-1-phosphate uridylyltransferase (EC 2.7.7.10, 2.7.7.64), encoded by gp_Cbei___FOUR____ONE____THREE____FOUR__ or gp_Cbei___FOUR____FOUR____TWO____ONE__.
- UDPglucose => UDPgalactose in the cytoplasm. UDP-glucose 4-epimerase (EC 5.1.3.2), encoded by gp_Cbei___FOUR____FOUR____TWO____ZERO__ or gp_Cbei___FOUR____SEVEN____ONE____TWO__.

Galactose metabolism /// Amino sugar and nucleotide sugar metabolism /// Pentose and glucuronate interconversions /// Starch and sucrose metabolism
- D-Glucose 1-phosphate + H+ + UTP => Diphosphate + UDPglucose in the cytoplasm. UTP:alpha-D-glucose-1-phosphate uridylyltransferase, encoded by gp_Cbei___FOUR____SIX____ONE____EIGHT__ or gp_Cbei___ONE____SEVEN____TWO____SEVEN__.

One carbon pool by folate /// Purine metabolism
- 10-Formyltetrahydrofolate + N1-(5-Phospho-D-ribosyl)glycinamide => N2-Formyl-N1-(5-phospho-D-ribosyl)glycinamide + H+ + 5,6,7,8-Tetrahydrofolate in the cytoplasm. 10-Formyltetrahydrofolate:5'-phosphoribosylglycinamide (EC 2.1.2.2), encoded by gp_Cbei___ONE____ZERO____FIVE____EIGHT__.

Purine and Pyrimidine Biosynthesis
- ATP + Formate + N1-(5-Phospho-D-ribosyl)glycinamide => ADP + N2-Formyl-N1-(5-phospho-D-ribosyl)glycinamide + H+ + Phosphate in the cytoplasm. glycinamide ribonucleotide transformylase (EC 2.1.2, 2.1.2.-), encoded by gp_Cbei___ONE____ZERO____FIVE____EIGHT__.